BP (cumbof/muODE): L-tryptophan degradation V (side chain pathway)
Organism: an organism or community that the file does not name
23 reactions and 4 genes.

1. Ethanol:NAD+ oxidoreductase (rxn00543_c0), EC 1.1.1.1
   NAD + Ethanol ⇌ H+ + NADH + Acetaldehyde  (cytosol)
   Genes: ABXX02000001_1_194 or ABXX02000001_1_288
   KEGG R00754; MetaNetX MNXR95725

2. Acetaldehyde:NAD+ oxidoreductase (rxn00506_c0), EC 1.2.1.3
   H2O + NAD + Acetaldehyde → 2 H+ + NADH + Acetate  (cytosol)
   Genes: ABXX02000001_1_288
   KEGG R00710; MetaNetX MNXR95749

3. 3-aminopropanal:NAD+ oxidoreductase (rxn00653_c0), EC 1.2.1.3
   2 H+ + NADH + beta-Alanine ⇌ H2O + NAD + 3-Aminopropanal  (cytosol)
   Genes: ABXX02000001_1_288
   KEGG R00904; MetaNetX MNXR95748

4. Glycerol:NAD+ oxidoreductase (rxn00763_c0), EC 1.1.1.1
   NAD + Glycerol ⇌ H+ + NADH + D-Glyceraldehyde  (cytosol)
   Genes: ABXX02000001_1_194 or ABXX02000001_1_288 or ABXX02000001_1_387 or ABXX02000002_1_301
   KEGG R01036; MetaNetX MNXR95709

5. Retinol:NAD+ oxidoreductase (rxn01530_c0), EC 1.1.1.1
   NAD + Retinol ⇌ H+ + NADH + Retinal  (cytosol)
   Genes: ABXX02000001_1_194 or ABXX02000001_1_288
   KEGG R02124; MetaNetX MNXR103439

6. (R)-Mevalonate:NAD+ oxidoreductase (rxn01608_c0), EC 1.1.1.1
   NADH + Mevaldate → NAD + Mevalonic acid  (cytosol)
   Genes: ABXX02000001_1_194 or ABXX02000001_1_288
   KEGG R02246; MetaNetX MNXR107403

7. Propane-1,3-diol:NAD+ 1-oxidoreductase (rxn01710_c0), EC 1.1.1.1
   H+ + NADH + Propanal ⇌ NAD + Optal  (cytosol)
   Genes: ABXX02000001_1_194 or ABXX02000001_1_288
   KEGG R02377; MetaNetX MNXR95727

8. Phenylethylalcohol:NAD+ oxidoreductase (rxn01902_c0), EC 1.1.1.1
   NAD + 2-phenylethanol ⇌ H+ + NADH + alpha-Tolualdehyde  (cytosol)
   Genes: ABXX02000001_1_194 or ABXX02000001_1_288
   KEGG R02611; MetaNetX MNXR95722

9. 3,4-Dihydroxyphenylacetaldehyde:NAD+ oxidoreductase (rxn02364_c0), EC 1.2.1.3
   H2O + NAD + Protocatechuatealdehyde ⇌ 2 H+ + NADH + Homoprotocatechuate  (cytosol)
   Genes: ABXX02000001_1_288
   KEGG R03300; MetaNetX MNXR94831

10. 4-Hydroxyphenylethanol:NAD+ oxidoreductase (rxn02996_c0), EC 1.1.1.1
   NAD + Tyrosol ⇌ H+ + NADH + 4-Hydroxyphenylacetaldehyde  (cytosol)
   Genes: ABXX02000001_1_194 or ABXX02000001_1_288
   KEGG R04304; MetaNetX MNXR108795

11. rxn03282 (rxn03282_c0), EC 1.1.1.1
   NAD + 5beta-Cholestane-3alpha,7alpha,26-triol ⇌ H+ + NADH + 3alpha,7alpha-Dihydroxy-5beta-cholestan-26-al  (cytosol)
   Genes: ABXX02000001_1_194 or ABXX02000001_1_288
   KEGG R04805; MetaNetX MNXR109129

12. 3,4-Dihydroxyphenylethyleneglycol:NAD+ oxidoreductase (rxn03333_c0), EC 1.1.1.1
   NAD + 3,4-Dihydroxyphenylethyleneglycol ⇌ H+ + NADH + 3,4-Dihydroxymandelaldehyde  (cytosol)
   Genes: ABXX02000001_1_194 or ABXX02000001_1_288
   KEGG R04880; MetaNetX MNXR94833

13. 3,4-Dihydroxymandelaldehyde:NAD+ oxidoreductase (rxn03335_c0), EC 1.2.1.3
   H2O + NAD + 3,4-Dihydroxymandelaldehyde ⇌ 2 H+ + NADH + Dihydroxymandelic acid  (cytosol)
   Genes: ABXX02000001_1_288
   KEGG R04882; MetaNetX MNXR109188

14. 3-Methoxy-4-hydroxyphenylglycolaldehyde:NAD+ oxidoreductase (rxn03343_c0), EC 1.2.1.3
   H2O + NAD + 3-Methoxy-4-hydroxyphenylglycolaldehyde ⇌ 2 H+ + NADH + Vanillylmandelic acid  (cytosol)
   Genes: ABXX02000001_1_288
   KEGG R04891; MetaNetX MNXR109196

15. 3-Methylbutanol:NAD(P) oxidoreductase (rxn03955_c0), EC 1.1.1.1
   NAD + Isoamyl alcohol ⇌ H+ + NADH + 3-Methylbutanal  (cytosol)
   Genes: ABXX02000001_1_194 or ABXX02000001_1_288
   MetaNetX MNXR95720

16. 1-hydroxymethylnaphthalene:NAD+ oxidoreductase (rxn04726_c0), EC 1.1.1.1
   NAD + 1-Naphthalenemethanol ⇌ H+ + NADH + 1-Naphthaldehyde  (cytosol)
   Genes: ABXX02000001_1_194 or ABXX02000001_1_288
   KEGG R06917; MetaNetX MNXR110642

17. (2-naphthyl)methanol:NAD+ oxidoreductase (rxn04736_c0), EC 1.1.1.1
   NAD + (2-Naphthyl)methanol ⇌ H+ + NADH + 2-Naphthaldehyde  (cytosol)
   Genes: ABXX02000001_1_194 or ABXX02000001_1_288
   KEGG R06927; MetaNetX MNXR110652

18. Trichloroethanol:NAD+ oxidoreductase (rxn04908_c0), EC 1.1.1.1
   H+ + NADH + Chloral hydrate → H2O + NAD + Trichloroethanol  (cytosol)
   Genes: ABXX02000001_1_194 or ABXX02000001_1_288
   KEGG R07105; MetaNetX MNXR110813

19. alcophosphamide:NAD+ oxidoreductase (rxn11809_c0), EC 1.1.1.1
   H+ + NADH + Aldophosphamide ⇌ NAD + Alcophosphamide  (cytosol)
   Genes: ABXX02000001_1_194 or ABXX02000001_1_288
   KEGG R08281; MetaNetX MNXR111836

20. 2-phenyl-1,3-propanediol monocarbamate:NAD+ oxidoreductase (rxn11834_c0), EC 1.1.1.1
   NAD + 2-Phenyl-1,3-propanediol monocarbamate ⇌ H+ + NADH + 3-Carbamoyl-2-phenylpropionaldehyde  (cytosol)
   Genes: ABXX02000001_1_194 or ABXX02000001_1_288
   KEGG R08306; MetaNetX MNXR111858

21. 4-hydroxy-5-phenyltetrahydro-1,3-oxazin-2-one:NAD+ oxidoreductase (rxn11838_c0), EC 1.1.1.1
   NAD + 4-Hydroxy-5-phenyltetrahydro-1,3-oxazin-2-one ⇌ H+ + NADH + 5-Phenyl-1,3-oxazinane-2,4-dione  (cytosol)
   Genes: ABXX02000001_1_194 or ABXX02000001_1_288
   KEGG R08310; MetaNetX MNXR111862

22. trans-3-Chloro-2-propene-1-ol:NAD+ oxidoreductase (rxn14054_c0), EC 1.1.1.1
   NAD + trans-3-Chloro-2-propene-1-ol ⇌ H+ + NADH + 3-Chloroallyl aldehyde  (cytosol)
   Genes: ABXX02000001_1_194 or ABXX02000001_1_288
   KEGG R05233; MetaNetX MNXR109409

23. cis-3-Chloro-2-propene-1-ol:NAD+ oxidoreductase (rxn14089_c0), EC 1.1.1.1
   NAD + cis-3-Chloro-2-propene-1-ol ⇌ H+ + NADH + cis-3-Chloroallyl aldehyde  (cytosol)
   Genes: ABXX02000001_1_194 or ABXX02000001_1_288
   KEGG R05234; MetaNetX MNXR109410